Pathway: Metabolic pathways - Phragmites australis (common reed) (part 13 of 13)
KEGG pathway paua01100
Organism: Phragmites australis (common reed) (Eukaryotes > Plants > Monocots > Grass family)
The steps and any description are KEGG's general ones. This genome's genes are matched to them by orthology.

## Other genes on the map
* 133931016: ferredoxin--NADP reductase, leaf isozyme 1, chloroplastic-like [K02641; EC 1.18.1.2]
* 133905182: photosystem I subunit PsaN [K02701]
* 133899509: photosystem II 10 kDa polypeptide, chloroplastic-like [K03541]
* 133890661: internal alternative NAD(P)H-ubiquinone oxidoreductase A1, mitochondrial-like [K03885; EC 1.6.5.9]
* 133899392: external alternative NAD(P)H-ubiquinone oxidoreductase B2, mitochondrial-like [K03885; EC 1.6.5.9]
* 133909061: internal alternative NAD(P)H-ubiquinone oxidoreductase A1, mitochondrial-like [K03885; EC 1.6.5.9]
* 133910114: external alternative NAD(P)H-ubiquinone oxidoreductase B3, mitochondrial-like [K03885; EC 1.6.5.9]
* 133923761: internal alternative NAD(P)H-ubiquinone oxidoreductase A1, mitochondrial-like [K03885; EC 1.6.5.9]
* 133927256: external alternative NAD(P)H-ubiquinone oxidoreductase B1, mitochondrial-like [K03885; EC 1.6.5.9]
* 133892566: NADH dehydrogenase (ubiquinone) Fe-S protein 4 [K03937]
* 133896435: NADH dehydrogenase (ubiquinone) Fe-S protein 6 [K03939]
* 133889560: NADH dehydrogenase (ubiquinone) 1 alpha subcomplex subunit 2 [K03946]
* 133901501: NADH dehydrogenase [ubiquinone] 1 alpha subcomplex subunit 6-like [K03950]
* 133912185: NADH dehydrogenase [ubiquinone] 1 alpha subcomplex subunit 6-like [K03950]
* 133912283: NADH dehydrogenase [ubiquinone] 1 alpha subcomplex subunit 8-B-like [K03952]
* 133891647: acyl carrier protein 1, mitochondrial-like [K03955]
* 133892889: acyl carrier protein 1, mitochondrial-like [K03955]
* 133916099: acyl carrier protein 2, mitochondrial-like [K03955]
* 133907892: NADH dehydrogenase [ubiquinone] 1 beta subcomplex subunit 10-B-like [K03966]
* 133918638: GPI-anchor transamidase subunit K [K05290]
* 133909409: uncharacterized protein LOC133909409 [K05291]
* 133921507: GPI-anchor transamidase subunit U [K05293]
* 133889726: cytochrome c [K08738]
* 133923725: cytochrome c-like [K08738]
* 133892493: cytochrome c6 [K08906]
* 133898853: chlorophyll a-b binding protein 4, chloroplastic-like [K08910]
* 133919866: photosystem I chlorophyll a/b-binding protein 5, chloroplastic-like isoform X1 [K08911]
* 133921153: photosystem I chlorophyll a/b-binding protein 5, chloroplastic-like [K08911]
* 133915879: light-harvesting complex II chlorophyll a/b binding protein 2 [K08913]
* 133919667: fatty acid desaturase DES2 [K10256; EC 1.14.19.6, 1.14.19.22]
* 133921375: fatty acid desaturase DES2-like [K10256; EC 1.14.19.6, 1.14.19.22]
* 133906428: alpha-(1,4)-fucosyltransferase [K14412; EC 2.4.1.65]
* 133884922: probable isoprenylcysteine alpha-carbonyl methylesterase ICME [K15889; EC 3.1.1.-]
* 133916723: probable isoprenylcysteine alpha-carbonyl methylesterase ICMEL2 isoform X1 [K15889; EC 3.1.1.-]
* 133927360: probable isoprenylcysteine alpha-carbonyl methylesterase ICMEL1 isoform X1 [K15889; EC 3.1.1.-]
* 133885390: membrane-bound O-acyltransferase GUP1_2 [K25162]

## Modules complete in this genome
* Lysine biosynthesis, DAP aminotransferase pathway, aspartate => lysine (M00527)
* Tocopherol/tocotorienol biosynthesis, homogentisate + phytyl/geranylgeranyl-PP => tocopherol/tocotorienol (M00112)
* Jasmonic acid biosynthesis (M00113)
* Valine/isoleucine biosynthesis, pyruvate => valine / 2-oxobutanoate => isoleucine (M00019)
* Serine biosynthesis, glycerate-3P => serine (M00020)
* Cysteine biosynthesis, serine => cysteine (M00021)
* Shikimate pathway, phosphoenolpyruvate + erythrose-4P => chorismate (M00022)
* Tryptophan biosynthesis, chorismate => tryptophan (M00023)
* GABA (gamma-Aminobutyrate) shunt (M00027)
* Riboflavin biosynthesis, plants and bacteria, GTP => riboflavin/FMN/FAD (M00125)
* Tetrahydrofolate biosynthesis, GTP => THF (M00126)
* Ethylene biosynthesis, methionine => ethylene (M00368)
* C10-C20 isoprenoid biosynthesis, bacteria (M00364)
* C10-C20 isoprenoid biosynthesis, plants (M00366)
* Histidine biosynthesis, PRPP => histidine (M00026)
* Ornithine biosynthesis, glutamate => ornithine (M00028)
* Pyrimidine degradation, uracil => beta-alanine, thymine => 3-aminoisobutanoate (M00046)
* De novo purine biosynthesis, PRPP + glutamine => IMP (M00048)
* Adenine ribonucleotide biosynthesis, IMP => ADP,ATP (M00049)
* Guanine ribonucleotide biosynthesis, IMP => GDP,GTP (M00050)
* Pyrimidine ribonucleotide biosynthesis, UMP => UDP/UTP,CDP/CTP (M00052)
* Polyamine biosynthesis, arginine => ornithine => putrescine (M00134)
* Deoxyribonucleotide biosynthesis, ADP/GDP/CDP/UDP => dATP/dGTP/dCTP/dUTP (M00053)
* Methionine salvage pathway (M00034)
* Leucine degradation, leucine => acetoacetate + acetyl-CoA (M00036)
* Tyrosine biosynthesis, chorismate => arogenate => tyrosine (M00040)
* beta-Oxidation, acyl-CoA synthesis (M00086)
* Flavanone biosynthesis, phenylalanine => naringenin (M00137)
* Flavonoid biosynthesis, naringenin => pelargonidin (M00138)
* C1-unit interconversion, prokaryotes (M00140)
* N-glycan precursor biosynthesis (M00055)
* Monolignol biosynthesis, phenylalanine/tyrosine => monolignol (M00039)
* Tyrosine degradation, tyrosine => homogentisate (M00044)
* Citrate cycle, first carbon oxidation, oxaloacetate => 2-oxoglutarate (M00010)
* Citrate cycle, second carbon oxidation, 2-oxoglutarate => oxaloacetate (M00011)
* Glyoxylate cycle (M00012)
* Glycolysis, core module involving three-carbon compounds (M00002)
* Gluconeogenesis, oxaloacetate => fructose-6P (M00003)
* Pentose phosphate pathway (Pentose phosphate cycle) (M00004)
* PRPP biosynthesis, ribose-5P => PRPP (M00005)
* Pentose phosphate pathway, oxidative phase, glucose-6P => ribulose-5P (M00006)
* Glycolysis (Embden-Meyerhof pathway), glucose => pyruvate (M00001)
* Abscisic acid biosynthesis, plants, 9'-cis-neoxanthin/9-cis-violaxanthin => abscisic acid (M00372)
* Ascorbate biosynthesis, plants, fructose-6P => ascorbate (M00114)
* NAD biosynthesis, aspartate => quinolinate => NAD (M00115)
* Glutathione biosynthesis, glutamate => glutathione (M00118)
* Fatty acid elongation in endoplasmic reticulum (M00415)
* Pentose phosphate pathway, non-oxidative phase, fructose-6P => ribose-5P (M00007)
* Cyanogenic glycoside biosynthesis, tyrosine => dhurrin (M00369)
* Proline biosynthesis, glutamate => proline (M00015)
* Methionine biosynthesis, aspartate => homoserine => methionine (M00017)
* Threonine biosynthesis, aspartate => homoserine => threonine (M00018)
* Coenzyme A biosynthesis, pantothenate => CoA (M00120)
* Heme biosynthesis, plants and bacteria, glutamate => heme (M00121)
* Biotin biosynthesis, pimeloyl-ACP/CoA => biotin (M00123)
* C5 isoprenoid biosynthesis, mevalonate pathway (M00095)
* C5 isoprenoid biosynthesis, non-mevalonate pathway (M00096)
* Lycopene biosynthesis, geranylgeranyl-PP => lycopene (M00097)
* Acylglycerol degradation (M00098)
* Sphingosine biosynthesis (M00099)
* Sphingosine degradation (M00100)
* C4-dicarboxylic acid cycle, phosphoenolpyruvate carboxykinase type (M00170)
* C4-dicarboxylic acid cycle, NAD - malic enzyme type (M00171)
* C4-dicarboxylic acid cycle, NADP - malic enzyme type (M00172)
* UDP-Glc biosynthesis, Glc => UDP-Glc (M00549)
* Betaine biosynthesis, choline => betaine (M00555)
* Glycine cleavage system (M00621)
* Assimilatory nitrate reduction, nitrate => ammonia (M00531)
* N-glycosylation by oligosaccharyltransferase (M00072)
* N-glycan precursor trimming (M00073)
* Isoleucine biosynthesis, threonine => 2-oxobutanoate => isoleucine (M00570)
* Leucine biosynthesis, 2-oxoisovalerate => 2-oxoisocaproate (M00432)
* Pectin degradation (M00081)
* Fatty acid biosynthesis, initiation (M00082)
* Fatty acid biosynthesis, elongation (M00083)
* CAM (Crassulacean acid metabolism), dark (M00168)
* Pyruvate oxidation, pyruvate => acetyl-CoA (M00307)
* beta-Oxidation (M00087)
* Triacylglycerol biosynthesis (M00089)
* Phosphatidylethanolamine (PE) biosynthesis, ethanolamine => PE (M00092)
* Ceramide biosynthesis (M00094)
* CAM (Crassulacean acid metabolism), light (M00169)
* Arginine biosynthesis, ornithine => arginine (M00844)
* Glycogen biosynthesis, glucose-1P => glycogen/starch (M00854)
* Lipoic acid biosynthesis, plants and bacteria, octanoyl-ACP => dihydrolipoyl-E2/H (M00881)
* Lipoic acid biosynthesis, eukaryotes, octanoyl-ACP => dihydrolipoyl-H (M00882)
* Molybdenum cofactor biosynthesis, GTP => molybdenum cofactor (M00880)
* UDP-GlcNAc biosynthesis, eukaryotes, Fru-6P => UDP-GlcNAc (M00892)
* Phenylalanine biosynthesis, chorismate => arogenate => phenylalanine (M00910)
* Pyrimidine deoxyribonucleotide biosynthesis, UDP => dTTP (M00938)
* Gibberellin A12 biosynthesis, plants, GAPP => GA12 (M00927)
* Proline degradation, proline => glutamate (M00970)
* Proline metabolism (M00972)
* Phytosterol biosynthesis, squalene 2,3-epoxide => campesterol/sitosterol (M00917)
* Phylloquinone biosynthesis, chorismate (+ phytyl-PP) => phylloquinol (M00932)
* Plastoquinone biosynthesis, homogentisate + solanesyl-PP => plastoquinol (M00933)
* Mugineic acid biosynthesis, methionine => 3-epihydroxymugineic acid (M00953)
* Pyridoxal phosphate biosynthesis, R5P + glyceraldehyde-3P + glutamine => pyridoxal-P (M00916)
* Thiamine biosynthesis, plants, AIR (+ NAD+) => TMP/thiamine/TPP (M00897)
* Thiamine salvage pathway, HMP/HET => TMP (M00899)
* Melatonin biosynthesis, plants, tryptophan => serotonin => melatonin (M00936)
* Gibberellin A4/A1 biosynthesis, plants, GA12/GA53 => GA4/GA1 (M00928)
* UDP-L-Ara biosynthesis, L-Ala => UDP-L-Ala (M00998)
* GDP-L-Fuc biosynthesis, GDP-Man => GDP-L-Fuc (M01016)
* UDP-Xyl/L-Ara biosynthesis, UDP-Glc => UDP-Xyl => UDP-L-Ala (M00997)
* Lutein biosynthesis, plants, lycopene => lutein (M01040)
* UDP-GlcA/GalA biosynthesis, UDP-Glc => UDP-GlcA => UDP-GalA (M00999)
* UDP-L-Rha biosynthesis, UDP-Glc => UDP-L-Rha (M01021)
* UDP-GlcA biosynthesis, myo-inositol => GlcA => UDP-GlcA (M00994)
* Xanthophyll cycle (M01046)
* UDP-GlcNAc biosynthesis, GlcNAc => UDP-GlcNAc (M01003)
* GDP-Man biosynthesis, Man => GDP-Man (M01015)
* Assimilatory sulfate reduction, plants, sulfate => H2S (M00987)
* Zeaxanthin biosynthesis, lycopene => beta-carotene => zeaxanthin (M01045)
* GDP-L-Fuc biosynthesis, L-Fuc => GDP-L-Fuc (M01001)
* GDP-Man biosynthesis, Fru-6P => GDP-Man (M01000)
